Cardiolipin Biosynthesis CL(13:0/a-15:0/17:0/a-21:0) (SMP0270866)

Organism: Mus musculus
Category: Metabolite Pathway / Metabolic

Description
Cardiolipin (CL) is an important component of the inner mitochondrial membrane where it constitutes about 20% of the total lipid composition. It is essential for the optimal function of numerous enzymes that are involved in mitochondrial energy metabolism (Wikipedia). Cardiolipin biosynthesis occurs mainly in the mitochondria, but there also exists an alternative synthesis route for CDP-diacylglycerol that takes place in the endoplasmic reticulum. This second route may supplement this pathway. All membrane-localized enzymes are coloured dark green in the image. First, dihydroxyacetone phosphate (or glycerone phosphate) from glycolysis is used by the cytosolic enzyme glycerol-3-phosphate dehydrogenase [NAD(+)] to synthesize sn-glycerol 3-phosphate. Second, the mitochondrial outer membrane enzyme glycerol-3-phosphate acyltransferase esterifies an acyl-group to the sn-1 position of sn-glycerol 3-phosphate to form 1-acyl-sn-glycerol 3-phosphate (lysophosphatidic acid or LPA). Third, the enzyme 1-acyl-sn-glycerol-3-phosphate acyltransferase converts LPA into phosphatidic acid (PA or 1,2-diacyl-sn-glycerol 3-phosphate) by esterifying an acyl-group to the sn-2 position of the glycerol backbone. PA is then transferred to the inner mitochondrial membrane to continue cardiolipin synthesis. Fourth, magnesium-dependent phosphatidate cytidylyltransferase catalyzes the conversion of PA into CDP-diacylglycerol. Fifth, CDP-diacylglycerol--glycerol-3-phosphate 3-phosphatidyltransferase synthesizes phosphatidylglycerophosphate (PGP). Sixth, phosphatidylglycerophosphatase and protein-tyrosine phosphatase dephosphorylates PGP to form phosphatidylglycerol (PG). Last, cardiolipin synthase catalyzes the synthesis of cardiolipin by transferring a phosphatidyl group from a second CDP-diacylglycerol to PG. It requires a divalent metal cation cofactor.

References
PMID 3027100, PMID 3755721, PMID 3015943, PMID 1721057, PMID 16682971, PMID 16141072